Xenobiotics metabolism in Escherichia coli DEC14D
Subsystem of AGORA2 Escherichia coli DEC14D, a genome-scale metabolic model of Escherichia coli DEC14D, version 2.01. It holds 35 reactions and 40 genes.

1. 2-Aryl-2-methylmalonate carboxy-lyase
   2-Aryl-2-methylmalonate + H+ ⇌ 2-Arylpropionate + CO2  (cytosol)
   Genes: BE27_RS10930 or WP_001283490.1

2. alcophosphamide:NAD+ oxidoreductase
   Aldophosphamide + H+ + NADH ⇌ Alcophosphamide + NAD+  (cytosol)
   Genes: WP_000737352.1 or BE27_RS16970 or BE27_RS00960 or BE27_RS15745 or BE27_RS22105 or WP_001345756.1 or BE27_RS04860 or WP_001440519.1

3. 2-carboxybenzaldehyde dehydrogenase
   H2O + NAD+ + o-Formylbenzoic acid ⇌ 2 H+ + NADH + Phthalate  (cytosol)
   Genes: BE27_RS05675 or WP_001289162.1 or WP_000799956.1

4. Cyclohexylamine:oxygen oxidoreductase (deaminating)
   Cyclohexylamine + H2O + O2 → Cyclohexanone + Hydrogen peroxide + Ammonium  (cytosol)
   Genes: WP_001094499.1 or BE27_RS09970

5. (1-Hydroxycyclohexan-1-yl)acetyl-CoA cyclohexanone-lyase
   (1-Hydroxycyclohexan-1-yl)acetyl-CoA ⇌ Acetyl-CoA + Cyclohexanone + H+  (cytosol)
   Genes: BE27_RS21975 or WP_001013499.1

6. cis-3-Chloro-2-propene-1-ol:NAD+ oxidoreductase
   cis-3-Chloro-2-propene-1-ol + NAD+ ⇌ cis-3-Chloroallyl aldehyde + H+ + NADH  (cytosol)
   Genes: BE27_RS00960 or BE27_RS16970 or WP_000737352.1 or WP_001440519.1 or BE27_RS04860 or BE27_RS22105 or WP_001345756.1 or BE27_RS15745

7. Cephalosporin-C acetylhdrolase
   Cephalosporin C + H2O ⇌ Acetate + Deacetylcephalosporin C + H+  (cytosol)
   Genes: WP_001296987.1

8. Malonyl-CoA:3,4-dichloroaniline N-malonyltransferase
   3,4-Dichloroaniline + Malonyl-CoA ⇌ N-(3,4-Dichlorophenyl)-malonamate + CoA  (cytosol)
   Genes: WP_000187909.1 or BE27_RS15820

9. Dichloromethane chloride-lyase (chloride-hydrolysing)
   Dichloromethane + H2O ⇌ 2 Hydrochloric Acid + formaldehyde  (cytosol)
   Genes: BE27_RS03745 or WP_000281680.1 or BE27_RS07515

10. formaldehyde:NAD+ oxidoreductase (mycothiol-formylating)
   formaldehyde + Mycothiol + NAD+ ⇌ H+ + NADH + S-Formylmycothiol  (cytosol)
   Genes: WP_001289162.1 or BE27_RS05675 or WP_000799956.1

11. 5,6-dihydro-5-fluorouracil amidohydrolase
   5,6-Dihydro-5-fluorouracil + H2O ⇌ alpha-Fluoro-beta-ureidopropionic acid + H+  (cytosol)
   Genes: BE27_RS01520

12. 5-deoxy-5-fluorocytidine aminohydrolase
   5-Deoxy-5-fluorocytidine + H2O + H+ ⇌ 5-Deoxy-5-fluorouridine + Ammonium  (cytosol)
   Genes: BE27_RS21105

13. N-Formimino-L-aspartate iminohydrolase
   H2O + N-Formimino-L-aspartate ⇌ N-Formyl-L-aspartate + Ammonium  (cytosol)
   Genes: BE27_RS21170

14. ATP:5-fluorodeoxyuridine 5-phosphotransferase
   5-Fluorodeoxyuridine + ATP ⇌ 5-Fluorodeoxyuridine monophosphate + ADP  (cytosol)
   Genes: WP_001173673.1

15. ATP:5-fluorouridine 5-phosphotransferase
   5-Fluorouridine + ATP ⇌ 5-Fluorouridine monophosphate + ADP  (cytosol)
   Genes: BE27_RS08915 or WP_000808376.1

16. 5-fluorouridine monophosphate:diphosphate phospho-alpha-D-ribosyl-transferase
   5-Fluorouracil + H+ + 5-Phospho-alpha-D-ribose 1-diphosphate ⇌ 5-Fluorouridine monophosphate + Diphosphate  (cytosol)
   Genes: WP_000334218.1 or BE27_RS11400

17. ATP:guanidinoethyyl-methyl-phosphate phosphotransferase
   ATP + Guanidinoethyl methyl phosphate ⇌ ADP + H+ + N-Phosphoguanidinoethyl methyl phosphate  (cytosol)
   Genes: WP_000529576.1 or BE27_RS10330

18. 4-Hydroxybenzoylformate carboxy-lyase
   4-Hydroxybenzoylformate + H+ ⇌ 4-Hydroxybenzaldehyde (iJN746) + CO2  (cytosol)
   Genes: BE27_RS14180

19. Trichloroethanol:NAD+ Oxidoreductase, EC 1.1.1.1
   Chloral Hydrate + H+ + NADH → Trichloroethanol + H2O + NAD+  (cytosol)
   Genes: BE27_RS15745 or WP_001345756.1 or BE27_RS22105 or WP_001440519.1 or BE27_RS04860 or WP_000737352.1 or BE27_RS00960 or BE27_RS16970

20. 4-Hydroxymethylsalicylaldehyde: NAD+ Oxidoreductase
   2-Hydroxy-4-hydroxymethyl-benzaldehyde + H2O + NAD+ ⇌ 4-Hydroxymethylsalicylate + 2 H+ + NADH  (cytosol)
   Genes: WP_000799956.1 or WP_001289162.1 or BE27_RS05675

21. 1-Hydroxy-2-naphthaldehyde: NAD+ Oxidoreductase
   1-Hydroxy-2-naphthaldehyde + H2O + NAD+ ⇌ 1-Hydroxy-2-naphthoate + 2 H+ + NADH  (cytosol)
   Genes: WP_001289162.1 or BE27_RS05675 or WP_000799956.1

22. 2-hydroxy-6-oxocyclohexane-1-carbonyl-CoA hydrolase (decyclizing)
   6-Oxo-2-hydroxycyclohexane-1-carboxyl-CoA + H2O ⇌ 3-Hydroxypimelyl-CoA + H+  (cytosol)
   Genes: BE27_RS21960 or BE27_RS12235

23. 4-hydroxy-5-phenyltetrahydro-1,3-oxazin-2-one:NAD+ oxidoreductase
   4-Hydroxy-5-phenyltetrahydro-1,3-oxazin-2-one + NAD+ ⇌ 5-Phenyl-1,3-oxazinane-2,4-dione + H+ + NADH  (cytosol)
   Genes: BE27_RS22105 or WP_001345756.1 or BE27_RS04860 or WP_001440519.1 or BE27_RS15745 or WP_000737352.1 or BE27_RS00960 or BE27_RS16970

24. 3-Isopropylbut-3-enoyl-CoA thioesterase
   3-Isopropylbut-3-enoyl-CoA + H2O ⇌ 3-Isopropylbut-3-enoic acid + CoA + 2 H+  (cytosol)
   Genes: BE27_RS12235 or BE27_RS21960

25. 2-Ketocyclohexane-1-carboxyl-CoA Hydrolase
   2-Oxocyclohexane-1-carbonyl-CoA + H2O ⇌ 2 H+ + Pimeloyl-CoA  (cytosol)
   Genes: BE27_RS21960 or BE27_RS12235

26. ATP:5-methyldeoxycytidine-5-phosphate phosphotransferase
   ATP + Deoxy-5-methylcytidylate ⇌ 5-Methyldeoxycytidine diphosphate + ADP  (cytosol)
   Genes: WP_000224573.1

27. 3-Methylsalicylaldehyde: NAD+ Oxidoreductase
   H2O + 2-Hydroxy-3-methylbenzaldehyde + NAD+ ⇌ 3-Methylsalicylate + 2 H+ + NADH  (cytosol)
   Genes: WP_000799956.1 or WP_001289162.1 or BE27_RS05675

28. 1-Naphthaldehyde: NAD+ Oxidoreductase
   1-Naphthaldehyde + H2O + NAD+ ⇌ alpha-Naphthoic acid + 2 H+ + NADH  (cytosol)
   Genes: WP_001289162.1 or BE27_RS05675 or WP_000799956.1

29. 2-Naphthaldehyde: NAD+ Oxidoreductase
   2-Naphthaldehyde + H2O + NAD+ ⇌ beta-Naphthoic acid + 2 H+ + NADH  (cytosol)
   Genes: WP_000799956.1 or WP_001289162.1 or BE27_RS05675

30. Penicillin hydrolase
   H2O + Penicillin ⇌ H+ + Penicilloic acid  (cytosol)
   Genes: BE27_RS01520

31. Penicillin G Hydrolase
   H2O + Penicillin G → Benzylpenicilloic acid + H+  (cytosol)
   Genes: BE27_RS01520

32. 2-phenyl-1,3-propanediol monocarbamate:NAD+ oxidoreductase
   2-Phenyl-1,3-propanediol monocarbamate + NAD+ ⇌ 3-Carbamoyl-2-phenylpropionaldehyde + H+ + NADH  (cytosol)
   Genes: BE27_RS16970 or BE27_RS00960 or WP_000737352.1 or WP_001440519.1 or BE27_RS04860 or BE27_RS22105 or WP_001345756.1 or BE27_RS15745

33. trans-3-Chloro-2-propene-1-ol:NAD+ oxidoreductase
   NAD+ + trans-3-Chloro-2-propene-1-ol ⇌ H+ + NADH + trans-3-Chloroallyl aldehyde  (cytosol)
   Genes: BE27_RS15745 or BE27_RS22105 or WP_001345756.1 or BE27_RS04860 or WP_001440519.1 or WP_000737352.1 or BE27_RS00960 or BE27_RS16970

34. 6-thioinosine 5-monophosphate:NAD+ oxidoreductase
   6-Thioinosine 5-monophosphate + H2O + NAD+ ⇌ 6-Thioxanthine 5-monophosphate + H+ + NADH  (cytosol)
   Genes: WP_001299507.1

35. ATP:viomycin O-phosphotransferase
   ATP + Viomycin ⇌ ADP + H+ + O-Phosphoviomycin  (cytosol)
   Genes: BE27_RS02185 or WP_000002907.1

Genes: BE27_RS10930, WP_001283490.1, WP_000737352.1, BE27_RS16970, BE27_RS00960, BE27_RS15745, BE27_RS22105, WP_001345756.1, BE27_RS04860, WP_001440519.1, BE27_RS05675, WP_001289162.1, WP_000799956.1, WP_001094499.1, BE27_RS09970, WP_001296987.1, WP_000187909.1, BE27_RS15820, BE27_RS03745, WP_000281680.1, BE27_RS07515, BE27_RS01520, BE27_RS21105, BE27_RS21170, WP_001173673.1, BE27_RS08915, WP_000808376.1, WP_000334218.1, BE27_RS11400, WP_000529576.1, BE27_RS10330, BE27_RS14180, BE27_RS21975, WP_001013499.1, BE27_RS21960, BE27_RS12235, WP_000224573.1, WP_001299507.1, BE27_RS02185, WP_000002907.1